UDP-N-acetyl-D-galactosamine biosynthesis III in an organism or community that the file does not name
Subsystem of filtered-Reactions.tbl (DriesClose/Validation-PaRMMoSaHN), a genome-scale metabolic model of an organism or community that the file does not name. It holds 6 reactions and 3 genes.

- D-glucose-6-phosphate <-> D-fructose-6-phosphate in the cytosol. D-glucose-6-phosphate aldose-ketose-isomerase (EC 5.3.1.9), encoded by OCPOBL_16605 or OCPOBL_20340. KEGG R00771; MetaNetX MNXR106678.
- L-Glutamine + D-fructose-6-phosphate <-> L-Glutamate + D-Glucosamine phosphate in the cytosol. L-glutamine:D-fructose-6-phosphate isomerase (deaminating) (EC 2.6.1.16, 5.3.1.19), encoded by OCPOBL_27280. KEGG R00768; MetaNetX MNXR106675.
- L-Glutamine + 6-O-phosphonato-beta-D-fructofuranose <-> L-Glutamate + D-Glucosamine phosphate in the cytosol. L-glutamine:D-fructose-6-phosphate isomerase (deaminating) (EC 2.6.1.16, 5.3.1.19), encoded by OCPOBL_27280.
- beta-D-Glucose 6-phosphate <-> D-fructose-6-phosphate in the cytosol. beta-D-Glucose 6-phosphate ketol-isomerase (EC 5.3.1.9), encoded by OCPOBL_16605 or OCPOBL_20340.
- D-glucose-6-phosphate <-> beta-D-Glucose 6-phosphate in the cytosol. alpha-D-Glucose 6-phosphate ketol-isomerase (EC 5.3.1.9), encoded by OCPOBL_16605 or OCPOBL_20340.
- 6-O-phosphonato-alpha-D-glucopyranose <-> 6-O-phosphonato-beta-D-fructofuranose in the cytosol. alpha-D-Glucose 6-phosphate ketol-isomerase (EC 5.3.1.9), encoded by OCPOBL_16605 or OCPOBL_20340.